Path2Models BMID000000140585: Sulfur metabolism
Organism: Francisella tularensis subsp. tularensis (strain WY96-3418)
5 reactions and 2 genes.
The model assigns no subsystems; reactions are grouped by the KEGG pathway of their KEGG reaction, so a group may be only a fragment of its pathway. Arrows are two-way because the pipeline did not curate directions.

1. ATP:adenylylsulfate 3'-phosphotransferase (MNXR513_i), EC 2.7.1.25
   H(+) + 3'-phosphoadenosine-5'-phosphosulfate + ADP <-> adenosine 5'-phosphosulfate + ATP  (intracellular)
   Genes: FTW_0958
   KEGG R00509

2. ATP:sulfate adenylyltransferase (MNXR4764_i), EC 2.7.7.4
   H(+) + ATP + sulfate <-> diphosphate(3-) + adenosine 5'-phosphosulfate  (intracellular)
   Genes: FTW_0959
   KEGG R00529

3. 3'-Phospho-5'-adenylyl sulfate 3'-phosphohydrolase (MNXR966_i), EC 3.1.3.7
   H2O + 3'-phosphoadenosine-5'-phosphosulfate <-> adenosine 5'-phosphosulfate + phosphate  (intracellular)
   Genes: FTW_0958
   KEGG R00508

4. ADP:sulfate adenylyltransferase (MNXR4859_i), EC 2.7.7.5
   H(+) + sulfate + ADP <-> adenosine 5'-phosphosulfate + phosphate  (intracellular)
   Genes: FTW_0959
   KEGG R00530

5. Adenylylsulfate sulfohydrolase (MNXR5457_i), EC 3.6.2.1
   H2O + adenosine 5'-phosphosulfate <-> 2 H(+) + AMP + sulfate  (intracellular)
   Genes: FTW_0959
   KEGG R00531

Genes: FTW_0959, FTW_0958